# Biosynthesis of cofactors - Acidiferrobacter thiooxydans (part 2 of 2)
KEGG pathway aty01240
Organism: Acidiferrobacter thiooxydans (Prokaryotes > Bacteria > other Gammaproteobacteria > Acidiferrobacter)
The steps and any description are KEGG's general ones. This genome's genes are matched to them by orthology.
Only part of this genome's gene assignments is listed here.

[Ubiquinone biosynthesis, prokaryotes, chorismate (+ polyprenyl-PP) => ubiquinol (module M00117, partly present)]
8) 5-Methoxy-2-methyl-3-(all-trans-polyprenyl)benzene-1,4-diol => 3-Demethylubiquinol. 5-Methoxy-2-methyl-3-(all-trans-polyprenyl)benzene-1,4-diol + Reduced acceptor + Oxygen <=> 3-Demethylubiquinol + Acceptor + H2O (R12067, EC 1.14.99.60). Catalysed by 3-demethoxyubiquinol 3-hydroxylase: coq7 (A9R16_002530).
9) 3-Demethylubiquinol => Ubiquinol. S-Adenosyl-L-methionine + 3-Demethylubiquinol <=> S-Adenosyl-L-homocysteine + Ubiquinol (R12657, EC 2.1.1.64). Catalysed by 2-polyprenyl-6-hydroxyphenyl methylase / 3-demethylubiquinone-9 3-methyltransferase: ubiG.

[Riboflavin biosynthesis, plants and bacteria, GTP => riboflavin/FMN/FAD (module M00125, partly present)]
1) GTP => 2,5-Diamino-6-(5-phospho-D-ribosylamino)pyrimidin-4(3H)-one. GTP + 4 H2O <=> Formate + 2,5-Diamino-6-(5-phospho-D-ribosylamino)pyrimidin-4(3H)-one + 2 Orthophosphate (R00425, EC 3.5.4.25). Catalysed by 3,4-dihydroxy 2-butanone 4-phosphate synthase / GTP cyclohydrolase II: ribB (A9R16_005195).
2) 2,5-Diamino-6-(5-phospho-D-ribosylamino)pyrimidin-4(3H)-one => 5-Amino-6-(5'-phosphoribosylamino)uracil. 2,5-Diamino-6-(5-phospho-D-ribosylamino)pyrimidin-4(3H)-one + H2O <=> 5-Amino-6-(5'-phosphoribosylamino)uracil + Ammonia (R03459, EC 3.5.4.26). Catalysed by diaminohydroxyphosphoribosylaminopyrimidine deaminase / 5-amino-6-(5-phosphoribosylamino)uracil reductase: ribD (A9R16_005175).
3) 5-Amino-6-(5'-phosphoribosylamino)uracil => 5-Amino-6-(5'-phospho-D-ribitylamino)uracil. 5-Amino-6-(5'-phospho-D-ribitylamino)uracil + NADP+ <=> 5-Amino-6-(5'-phosphoribosylamino)uracil + NADPH + H+ (R03458, EC 1.1.1.193). Catalysed by diaminohydroxyphosphoribosylaminopyrimidine deaminase / 5-amino-6-(5-phosphoribosylamino)uracil reductase: ribD.
4) 5-Amino-6-(5'-phospho-D-ribitylamino)uracil => 5-Amino-6-(1-D-ribitylamino)uracil. Reaction R07280.
5) New starting compound: D-Ribulose 5-phosphate => L-3,4-Dihydroxybutan-2-one 4-phosphate. D-Ribulose 5-phosphate <=> L-3,4-Dihydroxybutan-2-one 4-phosphate + Formate (R07281, EC 4.1.99.12). Catalysed by 3,4-dihydroxy 2-butanone 4-phosphate synthase / GTP cyclohydrolase II: ribB.
6) 5-Amino-6-(1-D-ribitylamino)uracil + L-3,4-Dihydroxybutan-2-one 4-phosphate => 6,7-Dimethyl-8-(D-ribityl)lumazine. 5-Amino-6-(1-D-ribitylamino)uracil + L-3,4-Dihydroxybutan-2-one 4-phosphate <=> 6,7-Dimethyl-8-(D-ribityl)lumazine + 2 H2O + Orthophosphate (R04457, EC 2.5.1.78). Catalysed by 6,7-dimethyl-8-ribityllumazine synthase: ribE (A9R16_005200).
7) 6,7-Dimethyl-8-(D-ribityl)lumazine => Riboflavin. 2 6,7-Dimethyl-8-(D-ribityl)lumazine <=> Riboflavin + 5-Amino-6-(1-D-ribitylamino)uracil (R00066, EC 2.5.1.9). Catalysed by riboflavin synthase: A9R16_005180.
8) Riboflavin => FMN. ATP + Riboflavin <=> ADP + FMN (R00549, EC 2.7.1.26). Catalysed by riboflavin kinase / FMN adenylyltransferase: ribF (A9R16_011305).
9) FMN => FAD. ATP + FMN <=> Diphosphate + FAD (R00161, EC 2.7.7.2). Catalysed by riboflavin kinase / FMN adenylyltransferase: ribF.

[Ubiquinone biosynthesis, O2-independent, prokaryotes, chorismate (+ polyprenyl-PP) => ubiquinol (module M00989, partly present)]
1) Chorismate <=> 4-Hydroxybenzoate. Reaction R01302 (A9R16_007130), as in step 1 of module M00117.
2) 4-Hydroxybenzoate + all-trans-Polyprenyl diphosphate => 4-Hydroxy-3-polyprenylbenzoate. Reaction R05000 (ubiA), as in step 2 of module M00117.
3) 4-Hydroxy-3-polyprenylbenzoate => 2-Polyprenylphenol. Reaction R04985 (A9R16_001155), as in step 3 of module M00117.
4) 2-Polyprenylphenol => 2-Polyprenyl-6-hydroxyphenol. 2-Polyprenylphenol + Prephenate + Acceptor <=> 2-Polyprenyl-6-hydroxyphenol + Phenylpyruvate + CO2 + Reduced acceptor (R13439, EC 1.97.1.15). Catalysed by 2-(all-trans-polyprenyl)phenol 6-hydroxylase (prephenate) UbiU: A9R16_001120; 2-(all-trans-polyprenyl)phenol 6-hydroxylase (prephenate) UbiV: A9R16_001125.
5) 2-Polyprenyl-6-hydroxyphenol => 2-Polyprenyl-6-methoxyphenol. Reaction R08769 (ubiG), as in step 5 of module M00117.
6) 2-Polyprenyl-6-methoxyphenol => 2-Methoxy-6-all-trans-polyprenyl-1,4-benzoquinol. 2-Polyprenyl-6-methoxyphenol + Prephenate + Acceptor <=> 2-Methoxy-6-all-trans-polyprenyl-1,4-benzoquinol + Phenylpyruvate + CO2 + Reduced acceptor (R13440, EC 1.97.1.15). Catalysed by 2-(all-trans-polyprenyl)phenol 6-hydroxylase (prephenate) UbiU: A9R16_001120; 2-(all-trans-polyprenyl)phenol 6-hydroxylase (prephenate) UbiV: A9R16_001125.
7) 2-Methoxy-6-all-trans-polyprenyl-1,4-benzoquinol => 5-Methoxy-2-methyl-3-(all-trans-polyprenyl)benzene-1,4-diol. Reaction R09737 (ubiE), as in step 7 of module M00117.
8) 5-Methoxy-2-methyl-3-(all-trans-polyprenyl)benzene-1,4-diol => 3-Demethylubiquinol. 5-Methoxy-2-methyl-3-(all-trans-polyprenyl)benzene-1,4-diol + Prephenate + Acceptor <=> 3-Demethylubiquinol + Phenylpyruvate + CO2 + Reduced acceptor (R13441, EC 1.97.1.15). Catalysed by 2-(all-trans-polyprenyl)phenol 6-hydroxylase (prephenate) UbiU: A9R16_001120; 2-(all-trans-polyprenyl)phenol 6-hydroxylase (prephenate) UbiV: A9R16_001125.
9) 3-Demethylubiquinol => Ubiquinol. Reaction R12657 (ubiG), as in step 9 of module M00117.

[De novo pyrimidine biosynthesis, glutamine (+ PRPP) => UMP (module M00051, partly present)]
1) L-Glutamine => Carbamoyl phosphate. 2 ATP + L-Glutamine + HCO3- + H2O <=> 2 ADP + Orthophosphate + L-Glutamate + Carbamoyl phosphate (R00575, EC 6.3.5.5). Catalysed by carbamoyl-phosphate synthase large subunit: carB (A9R16_012025); carbamoyl-phosphate synthase small subunit: carA (A9R16_012030).
2) Carbamoyl phosphate => N-Carbamoyl-L-aspartate. Carbamoyl phosphate + L-Aspartate <=> Orthophosphate + N-Carbamoyl-L-aspartate (R01397, EC 2.1.3.2). Catalysed by aspartate carbamoyltransferase catalytic subunit: A9R16_002330.
3) N-Carbamoyl-L-aspartate => (S)-Dihydroorotate. (S)-Dihydroorotate + H2O <=> N-Carbamoyl-L-aspartate (R01993, EC 3.5.2.3). Catalysed by dihydroorotase: A9R16_002325, pyrC (A9R16_004570), pyrC (A9R16_013880).
4) (S)-Dihydroorotate => Orotate. (S)-Dihydroorotate + Quinone <=> Orotate + Hydroquinone (R01868, EC 1.3.5.2). Catalysed by dihydroorotate dehydrogenase: A9R16_009635.
5) Orotate + 5-Phospho-alpha-D-ribose 1-diphosphate => Orotidine 5'-phosphate. Orotidine 5'-phosphate + Diphosphate <=> Orotate + 5-Phospho-alpha-D-ribose 1-diphosphate (R01870, EC 2.4.2.10). Catalysed by orotate phosphoribosyltransferase: pyrE (A9R16_013540).
6) Orotidine 5'-phosphate => UMP. Orotidine 5'-phosphate <=> UMP + CO2 (R00965, EC 4.1.1.23). Catalysed by orotidine-5'-phosphate decarboxylase: pyrF (A9R16_004765).

[Thiamine biosynthesis, prokaryotes, AIR (+ DXP/glycine) => TMP/TPP (module M00895, partly present)]
1) Sulfur-carrier protein => Adenylyl-[sulfur-carrier protein]. Reaction R07459.
2) Adenylyl-[sulfur-carrier protein] => Thiocarboxy-[sulfur-carrier protein]. Reaction R07461.
3) New starting compound: Glycine => Iminoglycine. Glycine + Oxygen <=> Iminoglycine + Hydrogen peroxide (R07463, EC 1.4.3.19). Catalysed by glycine oxidase: thiO (A9R16_011280).
4) 1-Deoxy-D-xylulose 5-phosphate + Iminoglycine + Thiocarboxy-[sulfur-carrier protein] => 2-[(2R,5Z)-2-Carboxy-4-methylthiazol-5(2H)-ylidene]ethyl phosphate. 1-Deoxy-D-xylulose 5-phosphate + Iminoglycine + Thiocarboxy-[sulfur-carrier protein] <=> 2-[(2R,5Z)-2-Carboxy-4-methylthiazol-5(2H)-ylidene]ethyl phosphate + Sulfur-carrier protein + 2 H2O (R10247, EC 2.8.1.10). Catalysed by thiazole synthase: A9R16_000035.
5) 2-[(2R,5Z)-2-Carboxy-4-methylthiazol-5(2H)-ylidene]ethyl phosphate => 2-(2-Carboxy-4-methylthiazol-5-yl)ethyl phosphate. Reaction R09977.
6) New starting compound: Aminoimidazole ribotide => 4-Amino-2-methyl-5-(phosphooxymethyl)pyrimidine. Aminoimidazole ribotide + S-Adenosyl-L-methionine <=> 4-Amino-2-methyl-5-(phosphooxymethyl)pyrimidine + 5'-Deoxyadenosine + L-Methionine + Formate + CO (R03472, EC 4.1.99.17). Catalysed by phosphomethylpyrimidine synthase: thiC (A9R16_000235).
7) 4-Amino-2-methyl-5-(phosphooxymethyl)pyrimidine => 4-Amino-5-hydroxymethyl-2-methylpyrimidine diphosphate. ATP + 4-Amino-2-methyl-5-(phosphooxymethyl)pyrimidine <=> ADP + 4-Amino-5-hydroxymethyl-2-methylpyrimidine diphosphate (R04509, EC 2.7.4.7). Catalysed by hydroxymethylpyrimidine/phosphomethylpyrimidine kinase: A9R16_000575.
8) 4-Amino-5-hydroxymethyl-2-methylpyrimidine diphosphate + 2-(2-Carboxy-4-methylthiazol-5-yl)ethyl phosphate => Thiamin monophosphate. 4-Amino-5-hydroxymethyl-2-methylpyrimidine diphosphate + 2-(2-Carboxy-4-methylthiazol-5-yl)ethyl phosphate <=> Thiamin monophosphate + Diphosphate + CO2 (R10712, EC 2.5.1.3). Catalysed by thiamine-phosphate pyrophosphorylase: thiE (A9R16_000580).
9) Thiamin monophosphate => Thiamin diphosphate. ATP + Thiamin monophosphate <=> ADP + Thiamin diphosphate (R00617, EC 2.7.4.16). Catalysed by thiamine-monophosphate kinase: thiL (A9R16_005210).

[Pantothenate biosynthesis, valine/L-aspartate => pantothenate (module M00119, partly present)]
1) L-Valine <=> 3-Methyl-2-oxobutanoic acid. L-Valine + 2-Oxoglutarate <=> 3-Methyl-2-oxobutanoic acid + L-Glutamate (R01214, EC 2.6.1.42). Catalysed by branched-chain amino acid aminotransferase: A9R16_000345.
2) 3-Methyl-2-oxobutanoic acid => 2-Dehydropantoate. 5,10-Methylenetetrahydrofolate + 3-Methyl-2-oxobutanoic acid + H2O <=> Tetrahydrofolate + 2-Dehydropantoate (R01226, EC 2.1.2.11). Catalysed by 3-methyl-2-oxobutanoate hydroxymethyltransferase: panB (A9R16_005085).
3) 2-Dehydropantoate => (R)-Pantoate. Reaction R02472.
4) New starting compound: L-Aspartate => beta-Alanine. L-Aspartate <=> beta-Alanine + CO2 (R00489, EC 4.1.1.11). Catalysed by aspartate 1-decarboxylase: A9R16_005095.
5) (R)-Pantoate + beta-Alanine => Pantothenate. ATP + (R)-Pantoate + beta-Alanine <=> AMP + Diphosphate + Pantothenate (R02473, EC 6.3.2.1). Catalysed by pantoate--beta-alanine ligase: panC (A9R16_005090).

[Pyridoxal phosphate biosynthesis, erythrose-4P => pyridoxal-P (module M00124, partly present)]
1) D-Erythrose 4-phosphate <=> 4-Phospho-D-erythronate. Reaction R01825.
2) 4-Phospho-D-erythronate <=> 2-Oxo-3-hydroxy-4-phosphobutanoate. Reaction R04210.
3) 2-Oxo-3-hydroxy-4-phosphobutanoate <=> O-Phospho-4-hydroxy-L-threonine. O-Phospho-4-hydroxy-L-threonine + 2-Oxoglutarate <=> 2-Oxo-3-hydroxy-4-phosphobutanoate + L-Glutamate (R05085, EC 2.6.1.52). Catalysed by phosphoserine aminotransferase: serC (A9R16_004710).
4) O-Phospho-4-hydroxy-L-threonine => 2-Amino-3-oxo-4-phosphonooxybutyrate. O-Phospho-4-hydroxy-L-threonine + NAD+ <=> 2-Amino-3-oxo-4-phosphonooxybutyrate + NADH + H+ (R05681, EC 1.1.1.262). Catalysed by 4-hydroxythreonine-4-phosphate dehydrogenase: pdxA (A9R16_000975).
5) 2-Amino-3-oxo-4-phosphonooxybutyrate => 3-Amino-2-oxopropyl phosphate. 2-Amino-3-oxo-4-phosphonooxybutyrate <=> 3-Amino-2-oxopropyl phosphate + CO2 (R07406, EC 1.1.1.262). Catalysed by 4-hydroxythreonine-4-phosphate dehydrogenase: pdxA.
6) 3-Amino-2-oxopropyl phosphate => Pyridoxine phosphate. 3-Amino-2-oxopropyl phosphate + 1-Deoxy-D-xylulose 5-phosphate <=> Pyridoxine phosphate + Orthophosphate + 2 H2O (R05838, EC 2.6.99.2). Catalysed by pyridoxine 5-phosphate synthase: pdxJ (A9R16_006635).
7) Pyridoxine phosphate => Pyridoxal phosphate. Reaction R00278.

[C1-unit interconversion, prokaryotes (module M00140, partly present)]
1) Tetrahydrofolate => 5,10-Methylenetetrahydrofolate. 5,10-Methylenetetrahydrofolate + Glycine + H2O <=> Tetrahydrofolate + L-Serine (R00945, EC 2.1.2.1). Catalysed by glycine hydroxymethyltransferase: A9R16_005165.
2) 5,10-Methylenetetrahydrofolate <=> 5,10-Methenyltetrahydrofolate. 5,10-Methylenetetrahydrofolate + NADP+ <=> 5,10-Methenyltetrahydrofolate + NADPH (R01220, EC 1.5.1.5). Catalysed by methylenetetrahydrofolate dehydrogenase (NADP+) / methenyltetrahydrofolate cyclohydrolase: folD (A9R16_009355).
3) 5,10-Methenyltetrahydrofolate <=> 10-Formyltetrahydrofolate. 5,10-Methenyltetrahydrofolate + H2O <=> 10-Formyltetrahydrofolate + H+ (R01655, EC 3.5.4.9). Catalysed by methylenetetrahydrofolate dehydrogenase (NADP+) / methenyltetrahydrofolate cyclohydrolase: folD.
4) 10-Formyltetrahydrofolate => Tetrahydrofolate. Reaction R00943.

[Further reactions]
* Cobyrinate => Cob(II)yrinate a,c diamide. Cobyrinate + 2 L-Glutamine + 2 ATP + 2 H2O <=> Cob(II)yrinate a,c diamide + 2 L-Glutamate + 2 ADP + 2 Orthophosphate (R05815, EC 6.3.5.11). Catalysed by cobyrinic acid a,c-diamide synthase: A9R16_006415.
* Hydrogenobyrinate => Hydrogenobyrinate a,c diamide. Hydrogenobyrinate + 2 L-Glutamine + 2 ATP + 2 H2O <=> Hydrogenobyrinate a,c diamide + 2 Orthophosphate + 2 L-Glutamate + 2 ADP (R05224, EC 6.3.5.9). Catalysed by cobyrinic acid a,c-diamide synthase: A9R16_006415.
* Demethylmenaquinol => Menaquinol. Demethylmenaquinol + S-Adenosyl-L-methionine <=> Menaquinol + S-Adenosyl-L-homocysteine (R09736, EC 2.1.1.163). Catalysed by demethylmenaquinone methyltransferase / 2-methoxy-6-polyprenyl-1,4-benzoquinol methylase: ubiE.
* Adenosyl cobyrinate hexaamide => Adenosyl cobinamide. ATP + Adenosyl cobyrinate hexaamide + (R)-1-Aminopropan-2-ol <=> ADP + Orthophosphate + Adenosyl cobinamide (R07302, EC 6.3.1.10). Catalysed by adenosylcobinamide-phosphate synthase: ampE (A9R16_009920).
* Adenosyl cobyrinate hexaamide => Adenosyl cobinamide phosphate. Adenosyl cobyrinate hexaamide + D-1-Aminopropan-2-ol O-phosphate + ATP <=> Adenosyl cobinamide phosphate + ADP + Orthophosphate (R06529, EC 6.3.1.10). Catalysed by adenosylcobinamide-phosphate synthase: ampE.
* Coproporphyrin III => Fe-coproporphyrin III. Fe-coproporphyrin III + 2 H+ <=> Coproporphyrin III + Fe2+ (R11329, EC 4.99.1.9). Catalysed by protoporphyrin/coproporphyrin ferrochelatase: hemH.
* D-Glucose 1-phosphate => UDP-glucose. UTP + D-Glucose 1-phosphate <=> Diphosphate + UDP-glucose (R00289, EC 2.7.7.9). Catalysed by UTP--glucose-1-phosphate uridylyltransferase: galU (A9R16_004845).
* UDP-glucose => UDP-glucuronate. UDP-glucose + H2O + 2 NAD+ <=> UDP-glucuronate + 2 NADH + 2 H+ (R00286, EC 1.1.1.22). Catalysed by UDPglucose 6-dehydrogenase: A9R16_000935.
* L-Gulonate => L-Gulono-1,4-lactone. L-Gulono-1,4-lactone + H2O <=> L-Gulonate (R02933, EC 3.1.1.17). Catalysed by gluconolactonase: A9R16_011050.
* 8-Amino-7-(carboxyamino)nonanoate => Dethiobiotin. 8-Amino-7-(carboxyamino)nonanoate + ATP <=> Dethiobiotin + ADP + Orthophosphate (R12934, EC 6.3.3.3). Catalysed by dethiobiotin synthetase: bioD.
* 4-Amino-4-deoxychorismate => 4-Aminobenzoate. 4-Amino-4-deoxychorismate <=> 4-Aminobenzoate + Pyruvate (R05553, EC 4.1.3.38). Catalysed by 4-amino-4-deoxychorismate lyase: pabC (A9R16_008950).
* Phylloquinone => Phylloquinol. Phylloquinone + NADH + H+ <=> Phylloquinol + NAD+ (R03816, EC 1.6.5.2). Catalysed by NAD(P)H dehydrogenase (quinone): wrbA (A9R16_007105), wrbA (A9R16_012360).
* Heme => Heme O. Heme + H2O + trans,trans-Farnesyl diphosphate <=> Heme O + Diphosphate (R07411, EC 2.5.1.141). Catalysed by heme o synthase: A9R16_005755, A9R16_010430.
* GTP => 7,8-Dihydroneopterin 3'-triphosphate. GTP + H2O <=> 7,8-Dihydroneopterin 3'-triphosphate + Formate (R00424, EC 3.5.4.16). Catalysed by GTP cyclohydrolase IB: folE2.
* 7,8-Dihydroneopterin 3'-triphosphate => 6-Pyruvoyltetrahydropterin. 7,8-Dihydroneopterin 3'-triphosphate <=> 6-Pyruvoyltetrahydropterin + Triphosphate (R04286, EC 4.2.3.12). Catalysed by 6-pyruvoyltetrahydropterin/6-carboxytetrahydropterin synthase: queD (A9R16_011785).
* 4-Methyl-5-(2-phosphooxyethyl)thiazole + 4-Amino-5-hydroxymethyl-2-methylpyrimidine diphosphate => Thiamin monophosphate. 4-Amino-5-hydroxymethyl-2-methylpyrimidine diphosphate + 4-Methyl-5-(2-phosphooxyethyl)thiazole <=> Diphosphate + Thiamin monophosphate (R03223, EC 2.5.1.3). Catalysed by thiamine-phosphate pyrophosphorylase: thiE.
* Menaquinone => Menaquinol. Menaquinone + H+ + NADH <=> Menaquinol + NAD+ (R02964, EC 1.6.5.2). Catalysed by NAD(P)H dehydrogenase (quinone): wrbA.
* NAD+ => NADP+. ATP + NAD+ <=> ADP + NADP+ (R00104, EC 2.7.1.23). Catalysed by NAD+ kinase: A9R16_012065.
* Dihydrofolate <=> Folate. Dihydrofolate + NAD+ <=> Folate + NADH + H+ (R02235, EC 1.5.1.3). Catalysed by dihydrofolate reductase: A9R16_009375.
* Folate => Tetrahydrofolate. Tetrahydrofolate + 2 NAD+ <=> Folate + 2 NADH + 2 H+ (R00937, EC 1.5.1.3). Catalysed by dihydrofolate reductase: A9R16_009375.
* Tetrahydrofolate <=> THF-L-glutamate. ATP + Tetrahydrofolate + L-Glutamate <=> ADP + Orthophosphate + THF-L-glutamate (R00942, EC 6.3.2.17). Catalysed by dihydrofolate synthase / folylpolyglutamate synthase: folC.
* Folate => Tetrahydrofolate. Tetrahydrofolate + 2 NADP+ <=> Folate + 2 NADPH + 2 H+ (R00940, EC 1.5.1.3). Catalysed by dihydrofolate reductase: A9R16_009375.
* Dihydrofolate <=> Folate. Dihydrofolate + NADP+ <=> Folate + NADPH + H+ (R02236, EC 1.5.1.3). Catalysed by dihydrofolate reductase: A9R16_009375.
* UDP-glucuronate <=> UDP-D-galacturonate (R01385, EC 5.1.3.6). Catalysed by UDP-glucuronate 4-epimerase: A9R16_005055.
* 4-Amino-5-hydroxymethyl-2-methylpyrimidine => 4-Amino-2-methyl-5-(phosphooxymethyl)pyrimidine. ATP + 4-Amino-5-hydroxymethyl-2-methylpyrimidine <=> ADP + 4-Amino-2-methyl-5-(phosphooxymethyl)pyrimidine (R03471, EC 2.7.1.49). Catalysed by hydroxymethylpyrimidine/phosphomethylpyrimidine kinase: A9R16_000575.
* Enzyme N6-(dihydrolipoyl)lysine <=> Enzyme N6-(lipoyl)lysine. Enzyme N6-(dihydrolipoyl)lysine + NAD+ <=> Enzyme N6-(lipoyl)lysine + NADH + H+ (R07618, EC 1.8.1.4). Catalysed by dihydrolipoyl dehydrogenase: A9R16_006420, A9R16_007265, A9R16_012615, A9R16_013390.
* L-Methionine => S-Adenosyl-L-methionine. Orthophosphate + Diphosphate + S-Adenosyl-L-methionine <=> ATP + L-Methionine + H2O (R00177, EC 2.5.1.6). Catalysed by S-adenosylmethionine synthetase: metK (A9R16_000655).
* Biopterin => Tetrahydrobiopterin. Tetrahydrobiopterin + 2 NADP+ <=> Biopterin + 2 NADPH + 2 H+ (R01812, EC 1.5.1.33). Catalysed by pteridine reductase: A9R16_014265.
* L-Cysteine => [Enzyme]-S-sulfanylcysteine. [Enzyme]-cysteine + L-Cysteine <=> [Enzyme]-S-sulfanylcysteine + L-Alanine (R07460, EC 2.8.1.7). Catalysed by cysteine desulfurase: A9R16_005560, A9R16_013675.
* Octanoic acid => [Lipoyl-carrier protein E2]-N6-octanoyl-L-lysine. ATP + Octanoic acid + Lipoyl-carrier protein E2 <=> [Lipoyl-carrier protein E2]-N6-octanoyl-L-lysine + AMP + Diphosphate (R12429, EC 6.3.1.20). Catalysed by lipoate---protein ligase: A9R16_001130, A9R16_004040, A9R16_012695.
* Biopterin => 7,8-Dihydrobiopterin. 7,8-Dihydrobiopterin + NADP+ <=> Biopterin + NADPH + H+ (R12644, EC 1.5.1.33). Catalysed by pteridine reductase: A9R16_014265.
* 7,8-Dihydrobiopterin => Tetrahydrobiopterin. Tetrahydrobiopterin + NADP+ <=> 7,8-Dihydrobiopterin + NADPH + H+ (R11765, EC 1.5.1.3, 1.5.1.33). Catalysed by dihydrofolate reductase: A9R16_009375; pteridine reductase: A9R16_014265.
* THF-polyglutamate <=> THF-polyglutamate. ATP + THF-polyglutamate(n) + L-Glutamate <=> ADP + Orthophosphate + THF-polyglutamate(n+1) (R04241, EC 6.3.2.17). Catalysed by dihydrofolate synthase / folylpolyglutamate synthase: folC.

[Modules complete in this genome]
* Tetrahydrofolate biosynthesis, GTP => THF (M00126)
* Adenine ribonucleotide biosynthesis, IMP => ADP,ATP (M00049)
* Pyrimidine ribonucleotide biosynthesis, UMP => UDP/UTP,CDP/CTP (M00052)
* NAD biosynthesis, aspartate => quinolinate => NAD (M00115)
* Glutathione biosynthesis, glutamate => glutathione (M00118)
* Coenzyme A biosynthesis, pantothenate => CoA (M00120)
* Heme biosynthesis, plants and bacteria, glutamate => heme (M00121)
* Biotin biosynthesis, pimeloyl-ACP/CoA => biotin (M00123)
* Pimeloyl-ACP biosynthesis, BioC-BioH pathway, malonyl-ACP => pimeloyl-ACP (M00572)
* Siroheme biosynthesis, glutamyl-tRNA => siroheme (M00846)
* Lipoic acid biosynthesis, plants and bacteria, octanoyl-ACP => dihydrolipoyl-E2/H (M00881)
* Molybdenum cofactor biosynthesis, GTP => molybdenum cofactor (M00880)
